One subsystem of 1896971.0 (lanl/friendlyNets), a genome-scale metabolic model of Azospirillum sp. 47_25: 3 reactions and 2 genes.
The model file names no subsystems; reactions are grouped by the subsystem or pathway that their identifiers have in BiGG, VMH, KEGG or MetaCyc, so a group may be only a fragment of its pathway.

1. D-Fructose 1-phosphate D-glyceraldehyde-3-phosphate-lyase, EC 4.1.2.13
   D-fructose-1-phosphate ⇌ D-Glyceraldehyde + Glycerone-phosphate  (cytosol)
   Genes: OLA79422.1

2. GDP:D-mannose-1-phosphate guanylyltransferase, EC 2.7.7.22
   D-Mannose1-phosphate + GDP → GDP-mannose + Phosphate  (cytosol)
   Genes: OLA79155.1

3. D-Mannitol-1-phosphate:NAD+ 5-oxidoreductase, EC 1.1.1.140
   NAD + D-mannitol-1-phosphate → NADH + H+ + 6-O-phosphonato-beta-D-fructofuranose  (cytosol)

Genes: OLA79422.1, OLA79155.1

Subsystem: Fructose and mannose metabolism